Ubiquinone and other terpenoid-quinone biosynthesis in Streptococcus constellatus subsp. constellatus SK53
Subsystem of AGORA 1.03 Streptococcus constellatus subsp. constellatus SK53, a genome-scale metabolic model of Streptococcus constellatus subsp. constellatus SK53. It holds 6 reactions and 1 gene.

1. R04987
   2-Octaprenylphenol + proton + Nicotinamide adenine dinucleotide phosphate - reduced + O2 -> 2-Octaprenyl-6-hydroxyphenol + Water + Nicotinamide adenine dinucleotide phosphate  (cytosol)
   Genes: g.24158.CDS.1255

2. 2-octaprenyl-6-methoxyphenol hydroxylase (anaerobic)
   2-Octaprenyl-6-methoxyphenol + 2 ATP + 3 Water + Nicotinamide adenine dinucleotide -> 2-Octaprenyl-6-methoxy-1,4-benzoquinol + 2 ADP + 3 proton + Nicotinamide adenine dinucleotide - reduced + 2 hydrogenphosphate  (cytosol)

3. 2-Octaprenyl-6-methoxy-benzoquinol methylase, EC 2.1.1.201
   2-Octaprenyl-6-methoxy-1,4-benzoquinol + S-Adenosyl-L-methionine -> 2-Octaprenyl-3-methyl-6-methoxy- 1,4-benzoquinol + S-Adenosyl-L-homocysteine + proton  (cytosol)

4. 2-Octaprenyl-3-methyl-6-methoxy-1,4-benzoquinol hydroxylase (anaerobic)
   2-Octaprenyl-3-methyl-6-methoxy- 1,4-benzoquinol + 2 ATP + 3 Water + Nicotinamide adenine dinucleotide -> 2-Octaprenyl-3-methyl-5-hydroxy-6-methoxy-1,4-benzoquinol + 2 ADP + 3 proton + Nicotinamide adenine dinucleotide - reduced + 2 hydrogenphosphate  (cytosol)

5. 3-Dimethylubiquinonol 3-methyltransferase, EC 2.1.1.64
   2-Octaprenyl-3-methyl-5-hydroxy-6-methoxy-1,4-benzoquinol + S-Adenosyl-L-methionine -> S-Adenosyl-L-homocysteine + proton + Ubiquinol-8  (cytosol)

6. 2-Octaprenylphenol hydroxylase (anaerobic)
   2-Octaprenylphenol + 2 ATP + 3 Water + Nicotinamide adenine dinucleotide -> 2-Octaprenyl-6-hydroxyphenol + 2 ADP + 3 proton + Nicotinamide adenine dinucleotide - reduced + 2 hydrogenphosphate  (cytosol)